Glycolysis / Gluconeogenesis in Senegalimassilia anaerobia JC110 type strain JC110
Subsystem of EMBL GEMs Senegalimassilia anaerobia JC110 type strain JC110, a genome-scale metabolic model of Senegalimassilia anaerobia JC110 type strain JC110. It holds 17 reactions and 15 genes.
The model file names no subsystems; reactions are grouped by the subsystem or pathway that their identifiers have in BiGG, VMH, KEGG or MetaCyc, so a group may be only a fragment of its pathway.

- D-Glycerate 2-phosphate <=> H2O + Phosphoenolpyruvate in the cytosol. Enolase (EC 4.2.1.11), encoded by eno [WP_042436916_1].
- ADP + H+ + Phosphoenolpyruvate => ATP + Pyruvate in the cytosol. Pyruvate kinase (EC 2.7.1.40), encoded by pyk [WP_042432858_1] or fabF [WP_042433893_1].
- L-Lactate + NAD+ <=> H+ + NADH + Pyruvate in the cytosol. L-lactate dehydrogenase (EC 1.1.1.27), encoded by SFHG_RS00250 [WP_042432075_1].
- D-Fructose 1,6-bisphosphate <=> Dihydroxyacetone phosphate + Glyceraldehyde 3-phosphate in the cytosol. Fructose-bisphosphate aldolase (EC 4.1.2.13), encoded by SFHG_RS00455 [WP_042432161_1].
- Dihydroxyacetone phosphate <=> Glyceraldehyde 3-phosphate in the cytosol. Triose-phosphate isomerase (EC 5.3.1.1), encoded by tpiA [WP_042434344_1] or SFHG_RS04635 [WP_042434347_1].
- Glyceraldehyde 3-phosphate + NAD+ + Phosphate <=> 3-Phospho-D-glyceroyl phosphate + H+ + NADH in the cytosol. Glyceraldehyde-3-phosphate dehydrogenase (EC 1.2.1.59), encoded by gap [WP_042434350_1].
- 3-Phospho-D-glyceroyl phosphate + H+ + NADPH => Glyceraldehyde 3-phosphate + NADP+ + Phosphate in the cytosol. Glyceraldehyde-3-phosphate dehydrogenase (NAD(P)+) (phosphorylating) (EC 1.2.1.59), encoded by gap [WP_042434350_1].
- 3-Phospho-D-glycerate + ATP <=> 3-Phospho-D-glyceroyl phosphate + ADP in the cytosol. Phosphoglycerate kinase (EC 2.7.2.3), encoded by SFHG_RS04635 [WP_042434347_1].
- D-Fructose 1,6-bisphosphate + H2O => D-Fructose 6-phosphate + Phosphate in the cytosol. Fructose-bisphosphatase (EC 3.1.3.11), encoded by SFHG_RS02515 [WP_042432987_1].
- Beta D glucose 6 phosphate <=> D-Fructose 6-phosphate in the cytosol. Glucose 6 phosphate isomerase (EC 5.3.1.9), encoded by SFHG_RS00245 [WP_042432073_1].
- D-Glucose 6-phosphate <=> D-Fructose 6-phosphate in the cytosol. Glucose-6-phosphate isomerase (EC 5.3.1.9), encoded by SFHG_RS00245 [WP_042432073_1].
- D-Glycerate 2-phosphate <=> 3-Phospho-D-glycerate in the cytosol. Phosphoglycerate mutase (EC 5.4.2.12), encoded by SFHG_RS02690 [WP_042433056_1] or gpmI [WP_042434341_1].
- D-Glucose 6-phosphate + H2O => D-Glucose + Phosphate in the cytosol. Glucose-6-phosphate phosphatase (EC 3.1.3.9), encoded by SFHG_RS07640 [WP_042435880_1].
- ATP + D-Glucose => ADP + D-Glucose 6-phosphate + H+ in the cytosol. Hexokinase (D-glucose:ATP) (EC 2.7.1.2), encoded by SFHG_RS02380 [WP_081468885_1].
- Glycogen + Phosphate => D-Glucose 1-phosphate in the cytosol. Glycogen phosphorylase, no gene assigned.
- ATP + D-Glucose 1-phosphate + H+ => ADPglucose + Diphosphate in the cytosol. Glucose-1-phosphate adenylyltransferase (EC 2.7.7.27), encoded by SFHG_RS06150 [WP_042435001_1].
- ADPglucose => ADP + Glycogen + H+ in the cytosol. Glycogen synthase (ADPGlc) (EC 2.4.1.21), no gene assigned.

Genes: eno, SFHG_RS00455, SFHG_RS02515, SFHG_RS00245, SFHG_RS07640, gap, SFHG_RS06150, SFHG_RS02380, SFHG_RS00250, SFHG_RS04635, SFHG_RS02690, gpmI, pyk, fabF, tpiA